AGORA2 Streptococcus pneumoniae GA13455: Ubiquinone and other terpenoid-quinone biosynthesis
Organism: Streptococcus pneumoniae GA13455
21 reactions.

1. oxidoreductase (2OMMBOX), EC 1.14.13.-
   2-Octaprenyl-3-methyl-6-methoxy-1,4-benzoquinone + Nicotinamide adenine dinucleotide phosphate - reduced + O2 → Water + Nicotinamide adenine dinucleotide phosphate + 2-Octaprenyl-3-methyl-5-hydroxy-6-methoxy-1,4-benzoquinone  (cytosol)

2. 3-demethylubiquinone-9 3-o-methyltransferase (DMQMT2), EC 2.1.1.64
   S-Adenosyl-L-methionine + 2-Octaprenyl-3-methyl-5-hydroxy-6-methoxy-1,4-benzoquinone ⇌ S-Adenosyl-L-homocysteine + Ubiquinone-8  (cytosol)

3. S-adenosylmethione:2-demthylmenaquinone methyltransferase (menaquinone 7), reversed (AMMQT7rev), EC 2.1.1.163
   S-Adenosyl-L-homocysteine + proton + Menaquinone 7 → 2-Demethylmenaquinone 7 + S-Adenosyl-L-methionine  (cytosol)

4. 1,4-dihydroxy-2-naphthoate polyprenyltransferase (DHNAOT7), EC 2.5.1.74
   2-Demethylmenaquinone 7 + Carbon dioxide + Nicotinamide adenine dinucleotide - reduced + Diphosphate → 1,4-Dihydroxy-2-naphthoate + all-trans-Heptaprenyl diphosphate + Nicotinamide adenine dinucleotide  (cytosol)

5. 1,4-dihydroxy-2-naphthoate octaprenyltransferase (DHNAOT4), EC 2.5.1.74
   1,4-Dihydroxy-2-naphthoate + proton + all-trans-Octaprenyl diphosphate → 2-Demethylmenaquinol 8 + Carbon dioxide + Diphosphate  (cytosol)

6. S-adenosylmethione:2-demthylmenaquinone methyltransferase (menaquinone 8) (AMMQT8)
   2-Demethylmenaquinone 8 + S-Adenosyl-L-methionine → S-Adenosyl-L-homocysteine + proton + Menaquinone 8  (cytosol)

7. 3-Dimethylubiquinonol 3-methyltransferase (DMQMT), EC 2.1.1.64
   2-Octaprenyl-3-methyl-5-hydroxy-6-methoxy-1,4-benzoquinol + S-Adenosyl-L-methionine → S-Adenosyl-L-homocysteine + proton + Ubiquinol-8  (cytosol)

8. 2-octaprenyl-6-hydroxyphenol methylase (OHPHM), EC 2.1.1.222, 2.1.1.64
   2-Octaprenyl-6-hydroxyphenol + S-Adenosyl-L-methionine → 2-Octaprenyl-6-methoxyphenol + S-Adenosyl-L-homocysteine + proton  (cytosol)

9. 2-octaprenyl-6-methoxyphenol hydroxylase (2OMPHH), EC 1.14.13.-
   2-Octaprenyl-6-methoxyphenol + O2 → 2-Octaprenyl-6-methoxy-1,4-benzoquinone + Water  (cytosol)

10. 2-octaprenyl-6-methoxyphenol hydroxylase (anaerobic) (OMPHHX3), EC 1.14.13.-
   2-Octaprenyl-6-methoxyphenol + 2 ATP + 3 Water + Nicotinamide adenine dinucleotide → 2-Octaprenyl-6-methoxy-1,4-benzoquinol + 2 ADP + 3 proton + Nicotinamide adenine dinucleotide - reduced + 2 hydrogenphosphate  (cytosol)

11. 2-Octaprenyl-6-methoxy-benzoquinol methylase (OMBZLM), EC 2.1.1.201
   2-Octaprenyl-6-methoxy-1,4-benzoquinol + S-Adenosyl-L-methionine → 2-Octaprenyl-3-methyl-6-methoxy- 1,4-benzoquinol + S-Adenosyl-L-homocysteine + proton  (cytosol)

12. 2-Octaprenyl-3-methyl-6-methoxy-1,4-benzoquinol hydroxylase (anaerobic) (OMMBLHX3), EC 1.14.13.-
   2-Octaprenyl-3-methyl-6-methoxy- 1,4-benzoquinol + 2 ATP + 3 Water + Nicotinamide adenine dinucleotide → 2-Octaprenyl-3-methyl-5-hydroxy-6-methoxy-1,4-benzoquinol + 2 ADP + 3 proton + Nicotinamide adenine dinucleotide - reduced + 2 hydrogenphosphate  (cytosol)

13. Chorismate pyruvate lyase (CHRPL), EC 4.1.3.40
   chorismate → 4-hydroxybenzoate + Pyruvate  (cytosol)

14. Hydroxybenzoate octaprenyltransferase (HBZOPT), EC 2.5.1.39
   4-hydroxybenzoate + all-trans-Octaprenyl diphosphate → 3-Octaprenyl-4-hydroxybenzoate + Diphosphate  (cytosol)

15. Octaprenyl-hydroxybenzoate decarboxylase (OPHBDC), EC 4.1.1.-
   3-Octaprenyl-4-hydroxybenzoate + proton → 2-Octaprenylphenol + Carbon dioxide  (cytosol)

16. 2-Octaprenylphenol hydroxylase (anaerobic) (OPHHX3)
   2-Octaprenylphenol + 2 ATP + 3 Water + Nicotinamide adenine dinucleotide → 2-Octaprenyl-6-hydroxyphenol + 2 ADP + 3 proton + Nicotinamide adenine dinucleotide - reduced + 2 hydrogenphosphate  (cytosol)

17. 2 succinyl 6 hydroxy 2 4 cyclohexadiene 1 carboxylate synthase (2S6HCC), EC 4.2.99.20, 2.2.1.9
   2-Oxoglutarate + proton + Isochorismate ⇌ 2-Succinyl-6-hydroxy-2,4-cyclohexadiene-1-carboxylate + Carbon dioxide + Pyruvate  (cytosol)

18. O-succinylbenzoate-CoA synthase (SUCBZS), EC 4.2.1.-
   2-Succinyl-6-hydroxy-2,4-cyclohexadiene-1-carboxylate → Water + o-Succinylbenzoate  (cytosol)

19. o-succinylbenzoate-CoA ligase (SUCBZL), EC 6.2.1.26
   ATP + Coenzyme A + o-Succinylbenzoate → AMP + Diphosphate + O-Succinylbenzoyl-CoA  (cytosol)

20. naphthoate synthase (NPHS), EC 4.1.3.36
   O-Succinylbenzoyl-CoA → Coenzyme A + 1,4-Dihydroxy-2-naphthoate  (cytosol)

21. isochorismate synthase (ICHORS), EC 5.4.99.6
   chorismate ⇌ Isochorismate  (cytosol)